1249615.4 (emmamglass/PATHGENN): Valine, leucine and isoleucine degradation
Organism: Mycobacterium tuberculosis K
17 reactions and 50 genes.
The model file names no subsystems; reactions are grouped by the subsystem or pathway that their identifiers have in BiGG, VMH, KEGG or MetaCyc, so a group may be only a fragment of its pathway.
The model names genes by KEGG entries, such as rpa:RPA1709. These are probably homologs, not this organism's own genes.

1. Isovaleryl-Coa Dehydrogenase, EC 1.3.8.4, 1.3.99.10, 1.3.99.3
   Isovaleryl-CoA + FAD <-> Dimethylacryloyl-CoA + FADH2  (cytosol)
   Genes: rpa:RPA1709 or mtn:ERDMAN_0153 or mtc:MT1719 or mtc:MT0163 or rpa:RPA1708 or mbo:BQ2027_MB1000C or mtu:Rv0231 or bgq:X265_30600 or psey:GU243_03785 or psee:FRP1_20730

2. Enoyl-Coa Hydratase, 3-Hydroxyisovaleryl-Coa Forming, EC 4.2.1.17
   H2O + Dimethylacryloyl-CoA <-> 3-Hydroxyisovaleryl-CoA  (cytosol)
   Genes: mtu:Rv1472 or mtu:Rv0971c or mtu:Rv2679 or mte:CCDC5079_2592 or mtu:Rv0673 or stri:C7M71_000520 or mtu:Rv1071c or mtu:Rv1935c or mtu:Rv1141c or mtu:Rv1142c or mtu:Rv0456c or mtu:Rv0905 or dex:HWD60_13890 or mtu:Rv0860 or mtu:Rv0675 or mtu:Rv2486 or mtu:Rv0222 or mtu:Rv0632c or mtu:Rv1070c

3. Beta-Methylcrotonyl-Coa Carboxylase, EC 6.4.1.4
   ATP + H2CO3 + Dimethylacryloyl-CoA -> 3-Methylglutaconyl-CoA + ADP + Phosphate + H+  (cytosol)
   Genes: mtu:Rv2502c

4. Methylmalonyl-Coa Epimerase, EC 5.1.99.1
   L-methylmalonyl-CoA <-> D-methylmalonyl-CoA  (cytosol)
   Genes: mtu:Rv1322A

5. (S)-3-Hydroxyisobutyryl-CoA hydro-lyase, EC 4.2.1.17
   Methacrylyl-CoA + H2O <-> (S)-3-Hydroxyisobutyryl-CoA  (cytosol)
   Genes: mtu:Rv1472 or mtu:Rv0971c or mtu:Rv2679 or mte:CCDC5079_2592 or mtu:Rv0673 or stri:C7M71_000520 or mtu:Rv1071c or mtu:Rv1935c or mtu:Rv1141c or mtu:Rv1142c or mtu:Rv0456c or mtu:Rv0905 or dex:HWD60_13890 or mtu:Rv0860 or mtu:Rv0675 or mtu:Rv2486 or mtu:Rv0222 or mtu:Rv0632c or mtu:Rv1070c

6. Unsaturated Acyl-Coa Hydratase, EC 4.2.1.17
   2-methyl-3-hydroxy-butyryl-CoA <-> Tiglyl-CoA + H2O  (cytosol)
   Genes: mtu:Rv1472 or mtu:Rv0971c or mtu:Rv2679 or mte:CCDC5079_2592 or mtu:Rv0673 or stri:C7M71_000520 or mtu:Rv1071c or mtu:Rv1935c or mtu:Rv1141c or mtu:Rv1142c or mtu:Rv0456c or mtu:Rv0905 or dex:HWD60_13890 or mtu:Rv0860 or mtu:Rv0675 or mtu:Rv2486 or mtu:Rv0222 or mtu:Rv0632c or mtu:Rv1070c

7. 3-Hydroxy-2-methylpropanoate:NAD+ oxidoreductase, EC 1.1.1.31, 1.1.1.35
   (2R)-3-hydroxy-2-methylpropanoate + NAD <-> (2S)-2-methyl-3-oxopropanoate + NADH + H+  (cytosol)
   Genes: blut:EW640_11700 or mtuc:J113_05290 or mtu:Rv0751c or mtu:Rv0860 or mbo:BQ2027_MB0793

8. Methylmalonate-Semialdehyde Dehydrogenase (Acylating), EC 1.2.1.27
   NAD + CoA + (2S)-2-methyl-3-oxopropanoate <-> NADH + CO2 + Propionyl-CoA  (cytosol)
   Genes: mtu:Rv0753c

9. Acetyl-Coa C-Acyltransferase, EC 2.3.1.16, 2.3.1.9
   2-Methylacetoacetyl-CoA + CoA <-> Acetyl-CoA + Propionyl-CoA  (cytosol)
   Genes: blut:EW640_07480 or mte:CCDC5079_2559

10. Propionyl-Coa Carboxylase, EC 6.4.1.3
   ATP + Propionyl-CoA + H2CO3 -> ADP + Phosphate + H+ + D-methylmalonyl-CoA  (cytosol)
   Genes: mtu:Rv2501c or mte:CCDC5079_2084 or mtu:Rv0973c

11. (R)-Methylmalonyl-Coa Coa-Carbonylmutase, EC 5.4.99.2
   L-methylmalonyl-CoA <-> Succinyl-CoA  (cytosol)
   Genes: mtu:Rv1492 or mtu:Rv1493 or mpa:MAP_1226

12. Valine Transaminase, EC 2.6.1.42, 2.6.1.6
   2-Oxoglutarate + L-Valine <-> L-Glutamate + 3-Methyl-2-oxobutanoate  (cytosol)
   Genes: mtu:Rv2210c

13. Isoleucine Transaminase, EC 2.6.1.42
   L-Isoleucine + 2-Oxoglutarate <-> L-Glutamate + 3MOP  (cytosol)
   Genes: mtu:Rv2210c

14. BRANCHED-CHAINAMINOTRANSFERLEU-RXN, EC 2.6.1.42, 2.6.1.6, 2.6.1.67
   L-Leucine + 2-Oxoglutarate <-> 4MOP + L-Glutamate  (cytosol)
   Genes: mtu:Rv2210c

15. L-3-Amino-isobutanoate:2-oxoglutarate aminotransferase, EC 2.6.1.22
   L-3-Amino-isobutyrate + 2-Oxoglutarate <-> L-Glutamate + 3-Oxo-2-methylpropanoate  (cytosol)
   Genes: mtu:Rv2589

16. (S)-Methylmalonate semialdehyde:NAD+ oxidoreductase, EC 1.2.1.3
   3-Oxo-2-methylpropanoate + H2O + NAD <-> Methylmalonate + NADH + 2 H+  (cytosol)
   Genes: mtu:Rv0147 or mte:CCDC5079_0710 or mte:CCDC5079_0208

17. (2S,3S)-3-hydroxy-2-methylbutanoyl-CoA:NAD+ oxidoreductase, EC 1.1.1.178, 1.1.1.35
   NAD + 2-methyl-3-hydroxy-butyryl-CoA <-> NADH + H+ + 2-Methylacetoacetyl-CoA  (cytosol)
   Genes: bsj:UP17_03735 or mtu:Rv0860